One subsystem of 1403335.5 (emmamglass/PATHGENN), a genome-scale metabolic model of Porphyromonas gingivalis 381: 5 reactions and 6 genes.
The model file names no subsystems; reactions are grouped by the subsystem or pathway that their identifiers have in BiGG, VMH, KEGG or MetaCyc, so a group may be only a fragment of its pathway.
Identifiers like pgi:PG_1066 are KEGG genes, often of other species, which seem to stand in for this genome's matching genes.

- Acetate + Acetoacetyl-CoA ⇌ Acetyl-CoA + Acetoacetate in the cytosol. Acetoacetyl-CoA:acetate CoA-transferase (EC 2.8.3.-, 2.8.3.8), encoded by pgi:PG_1066 or pgn:PGN_1171.
- Propionate + ATP + CoA ⇌ ADP + Phosphate + Propionyl-CoA in the cytosol. Propanoate:CoA ligase (ADP-forming) (EC 6.2.1.13), encoded by tsi:TSIB_0147.
- Phosphate + Propionyl-CoA ⇌ Propionyl phosphate + CoA in the cytosol. PTAALT-RXN (EC 2.3.1.-, 2.3.1.222, 2.3.1.8), encoded by pgn:PGN_1179.
- ATP + Propionate ⇌ ADP + Propionyl phosphate in the cytosol. ATP:propanoate phosphotransferase (EC 2.7.2.1, 2.7.2.15), encoded by pgn:PGN_1178.
- 2-Oxopropanal + NADPH + H+ ⇌ Acetol + NADP in the cytosol. R02528 (EC 1.1.1.-), encoded by pgn:PGN_1252.

Subsystem: Propanoate metabolism